A KEGG organism pathway
Organism: Erysipelothrix sp. Poltava (Prokaryotes > Bacteria > other Bacillota > Erysipelothrix)
Genes are placed on KEGG's reference pathway by orthology. The organism may not use every step.
Only part of this genome's gene assignments is listed here.

Reactions:
* Pyruvate + Thiamin diphosphate => 2-(alpha-Hydroxyethyl)thiamine diphosphate. Pyruvate + Thiamin diphosphate <=> 2-(alpha-Hydroxyethyl)thiamine diphosphate + CO2 (R00014, EC 1.2.4.1). Catalysed by pyruvate dehydrogenase E1 component subunit alpha: MX850_09095.
* 2-(alpha-Hydroxyethyl)thiamine diphosphate + Enzyme N6-(lipoyl)lysine <=> [Dihydrolipoyllysine-residue acetyltransferase] S-acetyldihydrolipoyllysine + Thiamin diphosphate (R03270, EC 1.2.4.1). Catalysed by pyruvate dehydrogenase E1 component subunit alpha: MX850_09095.
* Enzyme N6-(dihydrolipoyl)lysine <=> Enzyme N6-(lipoyl)lysine. Enzyme N6-(dihydrolipoyl)lysine + NAD+ <=> Enzyme N6-(lipoyl)lysine + NADH + H+ (R07618, EC 1.8.1.4). Catalysed by dihydrolipoyl dehydrogenase: lpdA (MX850_11865).
* Dihydrolipoylprotein <=> Lipoylprotein. Dihydrolipoylprotein + NAD+ <=> Lipoylprotein + NADH + H+ (R03815, EC 1.8.1.4). Catalysed by dihydrolipoyl dehydrogenase: lpdA.

This pathway is Lipoic acid metabolism - Erysipelothrix sp. Poltava.
KEGG pathway erv00785
Class: Metabolism > Metabolism of cofactors and vitamins
